One subsystem of Gut microbiome atlas model msp_0164, a genome-scale metabolic model of [Ruminococcus] sp. 2789STDY5608794 & sp. 2789STDY5834890 / Firmicutes bacterium CAG:56 (metagenomic species pangenome msp_0164): 13 reactions.
The model file names no subsystems; reactions are grouped by the subsystem or pathway that their identifiers have in BiGG, VMH, KEGG or MetaCyc, so a group may be only a fragment of its pathway.

1. GTP 7,8-8,9-dihydrolase, EC 3.5.4.16
   H2O + GTP → Formamidopyrimidine nucleoside triphosphate  (cytosol)

2. Formamidopyrimidine nucleoside triphosphate 7,8-8,9-dihydrolase, EC 3.5.4.16
   H2O + Formamidopyrimidine nucleoside triphosphate ⇌ Formate + H+ + 2,5-Diaminopyrimidine nucleoside triphosphate  (cytosol)

3. GTP 7,8-8,9-dihydrolase, EC 3.5.4.16, 6.-.-.-
   2,5-Diaminopyrimidine nucleoside triphosphate ⇌ 2,5-Diamino-6-(5'-triphosphoryl-3',4'-trihydroxy-2'-oxopentyl)- amino-4-oxopyrimidine  (cytosol)

4. 2-Amino-4-hydroxy-6-(erythro-1,2,3-trihydroxypropyl), EC 3.5.4.16
   2,5-Diamino-6-(5'-triphosphoryl-3',4'-trihydroxy-2'-oxopentyl)- amino-4-oxopyrimidine → H2O + 7,8-Dihydroneopterin 3'-triphosphate  (cytosol)

5. 2-Amino-4-hydroxy-6-(erythro-1,2,3-trihydroxypropyl), EC 3.1.3.1
   3 H2O + 7,8-Dihydroneopterin 3'-triphosphate → 3 Phosphate + 3 H+ + Dihydroneopterin  (cytosol)

6. 2-Amino-4-hydroxy-6-(D-erythro-1,2,3-trihydroxypropyl)-7,8-, EC 4.1.2.25
   Dihydroneopterin ⇌ Glycolaldehyde + 6-hydroxymethyl dihydropterin  (cytosol)

7. 2-Amino-4-hydroxy-6-hydroxymethyl-7,8-dihydropteridine:4-, EC 2.5.1.15
   ABEE + 6-hydroxymethyl dihydropterin → H2O + Dihydropteroate  (cytosol)

8. 7,8-dihydropteroate:L-glutamate ligase (ADP-forming), EC 6.3.2.12, 6.3.2.17
   ATP + L-Glutamate + Dihydropteroate → ADP + Phosphate + H+ + Dihydrofolate  (cytosol)

9. ATP:2-amino-4-hydroxy-6-hydroxymethyl-7,8-dihydropteridine, EC 2.7.6.3
   ATP + 6-hydroxymethyl dihydropterin → AMP + 2-Amino-4-hydroxy-6-hydroxymethyl-7-8-dihydropteridinediphosphate  (cytosol)

10. 2-Amino-4-hydroxy-6-hydroxymethyl-7,8-dihydropteridine-, EC 2.5.1.15
   ABEE + 2-Amino-4-hydroxy-6-hydroxymethyl-7-8-dihydropteridinediphosphate → PPi + Dihydropteroate  (cytosol)

11. chorismate:L-glutamine aminotransferase, EC 2.6.1.85
   L-Glutamine + Chorismate → L-Glutamate + ADC  (cytosol)

12. Tetrahydrofolate:L-glutamate gamma-ligase (ADP-forming), EC 6.3.2.17
   ATP + L-Glutamate + Tetrahydrofolate → ADP + Phosphate + H+ + THF-L-glutamate  (cytosol)

13. 4-amino-4-deoxychorismate pyruvate-lyase, EC 4.1.3.38
   ADC → Pyruvate + H+ + ABEE  (cytosol)

Subsystem: Folate biosynthesis